One subsystem of output_orthofinder_from_CFT073 (PaulineGHG/aucomana), a genome-scale metabolic model of an organism or community that the file does not name: 4 reactions and 4 genes.

reaction | equation | compartment | EC | gene rule | PMID
Phosphoribosylamine--glycine ligase | glycine + 5-phospho-β-D-ribosylamine + ATP → H+ + ADP + phosphate + N1-(5-phospho-β-D-ribosyl)glycinamide | cytosol | - | SF4077 | -
Phosphoribosylformylglycinamidine cyclo-ligase | ATP + 2-(formamido)-N1-(5-phospho-β-D-ribosyl)acetamidine → H+ + ADP + phosphate + 5-amino-1-(5-phospho-β-D-ribosyl)imidazole | cytosol | - | SF2543 | -
Phosphoribosylformylglycinamidine synthase | ATP + L-glutamine + N2-formyl-N1-(5-phospho-β-D-ribosyl)glycinamide + H2O → H+ + L-glutamate + ADP + phosphate + 2-(formamido)-N1-(5-phospho-β-D-ribosyl)acetamidine | cytosol | - | SF2604 | -
Amidophosphoribosyltransferase | 5-phospho-β-D-ribosylamine + L-glutamate + diphosphate ⇌ 5-phospho-α-D-ribose 1-diphosphate + L-glutamine + H2O | cytosol | - | SF2388 | -

Genes: SF2543, SF2604, SF4077, SF2388

Subsystem: 5-aminoimidazole ribonucleotide biosynthesis II